One subsystem of SRR9219816.asm1 (Gibbons-Lab/2021_microbiome_course_data), a genome-scale metabolic model of an organism or community that the file does not name: 41 reactions and 26 genes.
The model file names no subsystems; reactions are grouped by the subsystem or pathway that their identifiers have in BiGG, VMH, KEGG or MetaCyc, so a group may be only a fragment of its pathway.

reaction | equation | compartment | EC | gene rule | PMID
3-hydroxyacyl-[acyl-carrier-protein] dehydratase (n-C8:0) | (R)-3-Hydroxyoctanoyl-[acyl-carrier protein] -> H2O + Trans-Oct-2-enoyl-[acyl-carrier protein] | cytosol | 2.3.1.-, 2.3.1.85, 2.3.1.86, 4.2.1.58, 4.2.1.59, 4.2.1.61 | k141_27_21 | -
Enoyl-[acyl-carrier-protein] reductase (NADH) (n-C8:0) | H+ + NADH + Trans-Oct-2-enoyl-[acyl-carrier protein] -> NAD+ + Octanoyl-ACP (n-C8:0ACP) | cytosol | 2.3.1.- | k141_25_28 | -
Fatty-acyl-ACP hydrolase | H2O + Octanoyl-ACP (n-C8:0ACP) -> Acyl carrier protein + H+ + Octanoate (n-C8:0) | cytosol | 3.1.2.21 | - | -
Acyl-[acyl-carrier-protein] synthetase  (n-C14:1) | Acyl carrier protein + ATP + Tetradecenoate (n-C14:1) -> AMP + Diphosphate + Cis-tetradec-7-enoyl-[acyl-carrier protein] (n-C14:1) | cytosol | 6.2.1.20 | k141_15_217 | -
Acyl-[acyl-carrier-protein] synthetase  (n-C16:1) | Acyl carrier protein + ATP + Hexadecenoate (n-C16:1) -> AMP + Cis-hexadec-9-enoyl-[acyl-carrier protein] (n-C16:1) + Diphosphate | cytosol | - | k141_15_217 | -
Acyl-[acyl-carrier-protein] synthetase  (n-C12:0) | Acyl carrier protein + ATP + Dodecanoate (n-C12:0) -> AMP + Dodecanoyl-ACP (n-C12:0ACP) + Diphosphate | cytosol | 6.2.1. | k141_15_217 | -
Acyl-[acyl-carrier-protein] synthetase  (n-C8:0) | Acyl carrier protein + ATP + Octanoate (n-C8:0) -> AMP + Octanoyl-ACP (n-C8:0ACP) + Diphosphate | cytosol | 6.2.1. | k141_15_217 | -
Enoyl-[acyl-carrier-protein] reductase (NADPH) (n-C8:0) | H+ + NADPH + Trans-Oct-2-enoyl-[acyl-carrier protein] -> NADP+ + Octanoyl-ACP (n-C8:0ACP) | cytosol | 2.3.1.86 | k141_25_28 | -
D-alanine-D-alanine ligase (reversible) | 2 D-Alanine + ATP <-> ADP + D-Alanyl-D-alanine + H+ + Phosphate | cytosol | 6.3.2.4 | k141_15_133 | -
UDP-N-acetylmuramoyl-L-alanyl-D-glutamyl-meso-2,6-diaminopimeloyl-D-alanyl-D-alanine synthetase | D-Alanyl-D-alanine + ATP + UDP-N-acetylmuramoyl-L-alanyl-D-gamma-glutamyl-meso-2,6-diaminopimelate -> ADP + H+ + Phosphate + UDP-N-acetylmuramoyl-L-alanyl-D-glutamyl-meso-2,6-diaminopimeloyl-D-alanyl-D-alanine | cytosol | 6.3.2.10 | k141_15_132 | -
Phospho-N-acetylmuramoyl-pentapeptide-transferase (meso-2,6-diaminopimelate) | Undecaprenyl phosphate + UDP-N-acetylmuramoyl-L-alanyl-D-glutamyl-meso-2,6-diaminopimeloyl-D-alanyl-D-alanine -> Undecaprenyl-diphospho-N-acetylmuramoyl-L-alanyl-D-glutamyl-meso-2,6-diaminopimeloyl-D-alanyl-D-alanine + UMP | cytosol | 2.7.8.13 | k141_24_51 | -
UDP-N-acetylglucosamine-N-acetylmuramyl-(pentapeptide)pyrophosphoryl-undecaprenol N-acetylglucosamine transferase | UDP-N-acetyl-D-glucosamine + Undecaprenyl-diphospho-N-acetylmuramoyl-L-alanyl-D-glutamyl-meso-2,6-diaminopimeloyl-D-alanyl-D-alanine -> H+ + Undecaprenyl-diphospho-N-acetylmuramoyl-(N-acetylglucosamine)-L-ala-D-glu-meso-2,6-diaminopimeloyl-D-ala-D-ala + UDP | cytosol | 2.4.1.227 | k141_24_53 | -
Fatty-acid-CoA ligase (dodecanoate transport via vectoral Co-A coupling) | ATP [cytosol] + CoA [cytosol] + Dodecanoate (n-C12:0) [periplasm] + H+ [periplasm] -> AMP [cytosol] + Dodecanoyl-CoA (n-C12:0CoA) [cytosol] + H+ [cytosol] + Diphosphate [cytosol] | several | - | k141_24_9 or k141_25_186 | -
Fatty-acid-CoA thioesterase (dodecanoate) | Dodecanoyl-CoA (n-C12:0CoA) + H2O -> CoA + Dodecanoate (n-C12:0) + H+ | cytosol | 3.1.2.2 | - | -
Fatty-acid-CoA ligase (tetradecanoate transport via vectoral Co-A coupling) | ATP [cytosol] + CoA [cytosol] + H+ [periplasm] + Tetradecanoate (n-C14:0) [periplasm] -> AMP [cytosol] + H+ [cytosol] + Diphosphate [cytosol] + Tetradecanoyl-CoA (n-C14:0CoA) [cytosol] | several | - | k141_24_9 or k141_25_186 | -
Fatty-acid-CoA thioesterase (tetradecanoate) | H2O + Tetradecanoyl-CoA (n-C14:0CoA) -> CoA + H+ + Tetradecanoate (n-C14:0) | cytosol | 3.1.2.2 | - | -
Fatty-acid-CoA ligase (tetradecenoate transport via vectoral Co-A coupling) | ATP [cytosol] + CoA [cytosol] + H+ [periplasm] + Tetradecenoate (n-C14:1) [periplasm] -> AMP [cytosol] + H+ [cytosol] + Diphosphate [cytosol] + Tetradecenoyl-CoA (n-C14:1CoA) [cytosol] | several | - | k141_24_9 or k141_25_186 | -
Fatty-acid-CoA thioesterase (tetradecenoate) | H2O + Tetradecenoyl-CoA (n-C14:1CoA) -> CoA + H+ + Tetradecenoate (n-C14:1) | cytosol | - | - | -
Fatty-acid-CoA ligase (hexadecanoate transport via vectoral Co-A coupling) | ATP [cytosol] + CoA [cytosol] + H+ [periplasm] + Hexadecanoate (n-C16:0) [periplasm] -> AMP [cytosol] + H+ [cytosol] + Palmitoyl-CoA (n-C16:0CoA) [cytosol] + Diphosphate [cytosol] | several | - | k141_24_9 or k141_25_186 | -
Fatty-acid-CoA thioesterase (hexadecanoate) | H2O + Palmitoyl-CoA (n-C16:0CoA) -> CoA + H+ + Hexadecanoate (n-C16:0) | cytosol | 3.1.2.2, 3.1.2.22 | - | -
Fatty-acid-CoA ligase (hexadecenoate transport via vectoral Co-A coupling) | ATP [cytosol] + CoA [cytosol] + H+ [periplasm] + Hexadecenoate (n-C16:1) [periplasm] -> AMP [cytosol] + H+ [cytosol] + Hexadecenoyl-CoA (n-C16:1CoA) [cytosol] + Diphosphate [cytosol] | several | - | k141_24_9 or k141_25_186 | -
Fatty-acid-CoA thioesterase (hexadecenoate) | H2O + Hexadecenoyl-CoA (n-C16:1CoA) -> CoA + H+ + Hexadecenoate (n-C16:1) | cytosol | - | - | -
Fatty-acid-CoA ligase (octadecanoate transport via vectoral Co-A coupling) | ATP [cytosol] + CoA [cytosol] + H+ [periplasm] + Octadecanoate (n-C18:0) [periplasm] -> AMP [cytosol] + H+ [cytosol] + Diphosphate [cytosol] + Stearoyl-CoA (n-C18:0CoA) [cytosol] | several | - | k141_24_9 or k141_25_186 | -
Fatty-acid-CoA thioesterase (octadecanoate) | H2O + Stearoyl-CoA (n-C18:0CoA) -> CoA + H+ + Octadecanoate (n-C18:0) | cytosol | 3.1.2.2 | - | -
Fatty-acid-CoA ligase (octadecenoate transport via vectoral Co-A coupling) | ATP [cytosol] + CoA [cytosol] + H+ [periplasm] + Octadecenoate (n-C18:1) [periplasm] -> AMP [cytosol] + H+ [cytosol] + Octadecenoyl-CoA (n-C18:1CoA) [cytosol] + Diphosphate [cytosol] | several | - | k141_24_9 or k141_25_186 | -
Fatty-acid-CoA thioesterase (octadecenoate) | H2O + Octadecenoyl-CoA (n-C18:1CoA) -> CoA + H+ + Octadecenoate (n-C18:1) | cytosol | - | - | -
Fatty-acid-CoA ligase (hexanoate transport via vectoral Co-A coupling) | ATP [cytosol] + CoA [cytosol] + H+ [periplasm] + Hexanoate (n-C6:0) [periplasm] -> AMP [cytosol] + H+ [cytosol] + Hexanoyl-CoA (n-C6:0CoA) [cytosol] + Diphosphate [cytosol] | several | - | k141_24_9 or k141_25_186 | -
Glucosamine-1-phosphate N-acetyltransferase | Acetyl-CoA + D-Glucosamine 1-phosphate -> N-Acetyl-D-glucosamine 1-phosphate + CoA + H+ | cytosol | 2.3.1.157, 2.3.1.4 | k141_43_39 | -
UDP-N-acetylglucosamine diphosphorylase | N-Acetyl-D-glucosamine 1-phosphate + H+ + UTP -> Diphosphate + UDP-N-acetyl-D-glucosamine | cytosol | 2.7.7.23 | k141_43_39 | -
UDP-N-acetylglucosamine 1-carboxyvinyltransferase | Phosphoenolpyruvate + UDP-N-acetyl-D-glucosamine -> Phosphate + UDP-N-acetyl-3-O-(1-carboxyvinyl)-D-glucosamine | cytosol | 2.5.1.7 | k141_10_37 or k141_23_14 | -
UDP-N-acetylenolpyruvoylglucosamine reductase | H+ + NADPH + UDP-N-acetyl-3-O-(1-carboxyvinyl)-D-glucosamine -> NADP+ + UDP-N-acetylmuramate | cytosol | 1.3.1.98 | k141_16_320 | -
UDP-N-acetylmuramoyl-L-alanine synthetase | L-Alanine + ATP + UDP-N-acetylmuramate -> ADP + H+ + Phosphate + UDP-N-acetylmuramoyl-L-alanine | cytosol | 6.3.2.8 | k141_16_76 | -
UDP-N-acetylmuramoyl-L-alanyl-D-glutamate synthetase | ATP + D-Glutamate + UDP-N-acetylmuramoyl-L-alanine -> ADP + H+ + Phosphate + UDP-N-acetylmuramoyl-L-alanyl-D-glutamate | cytosol | 6.3.2.9 | k141_24_52 | -
UDP-N-acetylmuramoyl-L-alanyl-D-glutamyl-meso-2,6-diaminopimelate synthetase | Meso-2,6-Diaminoheptanedioate + ATP + UDP-N-acetylmuramoyl-L-alanyl-D-glutamate -> ADP + H+ + Phosphate + UDP-N-acetylmuramoyl-L-alanyl-D-gamma-glutamyl-meso-2,6-diaminopimelate | cytosol | 6.3.2.13 | k141_15_132 or k141_1_53 | -
UTP-glucose-1-phosphate uridylyltransferase (irreversible) | D-Glucose 1-phosphate + H+ + UTP -> Diphosphate + UDPglucose | cytosol | 2.7.7.64, 2.7.7.9 | k141_10_6 or k141_11_46 or k141_24_87 or (k141_10_6 and k141_11_46) | -
Glutamine-fructose-6-phosphate transaminase | D-Fructose 6-phosphate + L-Glutamine -> D-Glucosamine 6-phosphate + L-Glutamate | cytosol | 2.6.1.16 | k141_11_39 or k141_16_9 | -
Phosphoglucosamine mutase | D-Glucosamine 1-phosphate <-> D-Glucosamine 6-phosphate | cytosol | 5.4.2.10 | k141_16_6 | -
Glutamate racemase | D-Glutamate <-> L-Glutamate | cytosol | 5.1.1.3 | k141_25_22 | -
Myo-inositol 1-phosphatase | H2O + 1D-myo-Inositol 1-phosphate -> Myo-Inositol + Phosphate | cytosol | 3.1.3.25 | k141_32_8 | -
Undecaprenyl-diphosphatase | H2O + Undecaprenyl diphosphate -> H+ + Phosphate + Undecaprenyl phosphate | cytosol | - | k141_13_21 or k141_1_62 | -
Undecaprenyl-diphosphatase (periplasm) | H2O + Undecaprenyl diphosphate -> H+ + Phosphate + Undecaprenyl phosphate | extracellular space | - | k141_13_21 | -

Subsystem: Cell Envelope Biosynthesis